# Cardiolipin Biosynthesis CL(a-13:0/i-13:0/18:2(9Z,11Z)/i-18:0)[rac] (PW386407)

Organism: Homo sapiens
Category: Metabolic

## Summary
Cardiolipin (CL) is an important component of the inner mitochondrial membrane where it constitutes about 20% of the total lipid composition. It is essential for the optimal function of numerous enzymes that are involved in mitochondrial energy metabolism (Wikipedia). Cardiolipin biosynthesis occurs mainly in the mitochondria, but there also exists an alternative synthesis route for CDP-diacylglycerol that takes place in the endoplasmic reticulum. This second route may supplement this pathway. All membrane-localized enzymes are coloured dark green in the image. First, dihydroxyacetone phosphate (or glycerone phosphate) from glycolysis is used by the cytosolic enzyme glycerol-3-phosphate dehydrogenase [NAD(+)] to synthesize sn-glycerol 3-phosphate. Second, the mitochondrial outer membrane enzyme glycerol-3-phosphate acyltransferase esterifies an acyl-group to the sn-1 position of sn-glycerol 3-phosphate to form 1-acyl-sn-glycerol 3-phosphate (lysophosphatidic acid or LPA). Third, the enzyme 1-acyl-sn-glycerol-3-phosphate acyltransferase converts LPA into phosphatidic acid (PA or 1,2-diacyl-sn-glycerol 3-phosphate) by esterifying an acyl-group to the sn-2 position of the glycerol backbone. PA is then transferred to the inner mitochondrial membrane to continue cardiolipin synthesis. Fourth, magnesium-dependent phosphatidate cytidylyltransferase catalyzes the conversion of PA into CDP-diacylglycerol. Fifth, CDP-diacylglycerol--glycerol-3-phosphate 3-phosphatidyltransferase synthesizes phosphatidylglycerophosphate (PGP). Sixth, phosphatidylglycerophosphatase and protein-tyrosine phosphatase dephosphorylates PGP to form phosphatidylglycerol (PG). Last, cardiolipin synthase catalyzes the synthesis of cardiolipin by transferring a phosphatidyl group from a second CDP-diacylglycerol to PG. It requires a divalent metal cation cofactor.

## Proteins
Glycerol-3-phosphate dehydrogenase [NAD(+)], cytoplasmic (GPD1, P21695); 1-Acyl-sn-glycerol-3-phosphate acyltransferase epsilon (AGPAT5, Q9NUQ2); Phosphatidate cytidylyltransferase 2 (CDS2, O95674); CDP-diacylglycerol--glycerol-3-phosphate 3-phosphatidyltransferase, mitochondrial (PGS1, Q32NB8); Phosphatidylglycerophosphatase and protein-tyrosine phosphatase 1 (PTPMT1, Q8WUK0); Cardiolipin synthase (CRLS1, Q9UJA2); Glycerol-3-phosphate acyltransferase

## Genes in the diagram
GPAM

## Metabolites
Anteisotridecanoyl-CoA; CDP-DG(18:2(9Z,11Z)/i-18:0); CDP-DG(a-13:0/i-13:0); Coenzyme A; Cytidine monophosphate; Cytidine triphosphate; Dihydroxyacetone phosphate; Glycerol 3-phosphate; Hydrogen Ion; Isotridecanoyl-CoA; LysoPA(a-13:0/0:0); NAD; NADH; PA(a-13:0/i-13:0); PG(16:0/16:0); PGP(a-13:0/i-13:0); Phosphate; Pyrophosphate; Water

## Reactions among these elements
1. Dihydroxyacetone phosphate + NADH => Glycerol 3-phosphate + NAD; catalyst: Glycerol-3-phosphate dehydrogenase [NAD(+)], cytoplasmic (GPD1)
2. Anteisotridecanoyl-CoA + Glycerol 3-phosphate => Coenzyme A + LysoPA(a-13:0/0:0); catalyst: Glycerol-3-phosphate acyltransferase (GPAM)
3. LysoPA(a-13:0/0:0) + Isotridecanoyl-CoA => PA(a-13:0/i-13:0) + Coenzyme A; catalyst: 1-Acyl-sn-glycerol-3-phosphate acyltransferase epsilon (AGPAT5)
4. Cytidine triphosphate + PA(a-13:0/i-13:0) => Pyrophosphate + CDP-DG(a-13:0/i-13:0); catalyst: Phosphatidate cytidylyltransferase 2 (CDS2)
5. CDP-DG(a-13:0/i-13:0) + Glycerol 3-phosphate => PGP(a-13:0/i-13:0) + Cytidine monophosphate; catalyst: CDP-diacylglycerol--glycerol-3-phosphate 3-phosphatidyltransferase, mitochondrial (PGS1)

## References
PMID 16678169, PMID 21173190, PMID 22409430, PMID 16460752